# 2-Oxocarboxylic acid metabolism - Ehrlichia ruminantium Welgevonden (France)
KEGG pathway erw01210
Organism: Ehrlichia ruminantium Welgevonden (France) (Prokaryotes > Bacteria > Alphaproteobacteria > Ehrlichia)
Projected from a reference pathway through KEGG orthologs, so not all of it need apply to this organism.
Class: Pathway map

[Citrate cycle, first carbon oxidation, oxaloacetate => 2-oxoglutarate (module M00010, complete in this genome)]
Step 1: Oxaloacetate + Acetyl-CoA => Citrate. Citrate + CoA <=> Acetyl-CoA + H2O + Oxaloacetate (R00351, EC 2.3.3.1). Catalysed by citrate synthase: gltA (ERWE_CDS_00690).
Step 2: Citrate => Isocitrate. Citrate <=> cis-Aconitate + H2O (R01325, EC 4.2.1.3). Catalysed by aconitate hydratase: acnA (ERWE_CDS_08380). Then: Isocitrate <=> cis-Aconitate + H2O (R01900, EC 4.2.1.3). Catalysed by aconitate hydratase: acnA. Alternatively: Citrate <=> Isocitrate (R01324, EC 4.2.1.3). Catalysed by aconitate hydratase: acnA.
Step 3: Isocitrate => 2-Oxoglutarate. Isocitrate + NADP+ <=> Oxalosuccinate + NADPH + H+ (R01899, EC 1.1.1.42). Catalysed by isocitrate dehydrogenase: icd (ERWE_CDS_09040). Then: Oxalosuccinate <=> 2-Oxoglutarate + CO2 (R00268, EC 1.1.1.42). Catalysed by isocitrate dehydrogenase: icd. Alternatively: Isocitrate + NADP+ <=> 2-Oxoglutarate + CO2 + NADPH + H+ (R00267, EC 1.1.1.42). Catalysed by isocitrate dehydrogenase: icd.

[Ornithine biosynthesis, glutamate => ornithine (module M00028, complete in this genome)]
Step 1: L-Glutamate => N-Acetyl-L-glutamate. Acetyl-CoA + L-Glutamate <=> CoA + N-Acetyl-L-glutamate (R00259, EC 2.3.1.1). Catalysed by glutamate N-acetyltransferase / amino-acid N-acetyltransferase: argJ (ERWE_CDS_03920).
Step 2: N-Acetyl-L-glutamate => N-Acetyl-L-glutamate 5-phosphate. ATP + N-Acetyl-L-glutamate <=> ADP + N-Acetyl-L-glutamate 5-phosphate (R02649, EC 2.7.2.8). Catalysed by acetylglutamate kinase: argB (ERWE_CDS_04700).
Step 3: N-Acetyl-L-glutamate 5-phosphate => N-Acetyl-L-glutamate 5-semialdehyde. N-Acetyl-L-glutamate 5-semialdehyde + Orthophosphate + NADP+ <=> N-Acetyl-L-glutamate 5-phosphate + NADPH + H+ (R03443, EC 1.2.1.38). Catalysed by N-acetyl-gamma-glutamyl-phosphate reductase: argC (ERWE_CDS_08280).
Step 4: N-Acetyl-L-glutamate 5-semialdehyde => N-Acetylornithine. N-Acetylornithine + 2-Oxoglutarate <=> N-Acetyl-L-glutamate 5-semialdehyde + L-Glutamate (R02283, EC 2.6.1.11). Catalysed by acetylornithine/N-succinyldiaminopimelate aminotransferase: argD (ERWE_CDS_02130).
Step 5: N-Acetylornithine => L-Ornithine. N-Acetylornithine + L-Glutamate <=> L-Ornithine + N-Acetyl-L-glutamate (R02282, EC 2.3.1.35). Catalysed by glutamate N-acetyltransferase / amino-acid N-acetyltransferase: argJ.

[Further reactions]
L-Aspartate => 4-Phospho-L-aspartate. ATP + L-Aspartate <=> ADP + 4-Phospho-L-aspartate (R00480, EC 2.7.2.4). Catalysed by aspartate kinase: lysC (ERWE_CDS_08160).
4-Phospho-L-aspartate => L-Aspartate 4-semialdehyde. L-Aspartate 4-semialdehyde + Orthophosphate + NADP+ <=> 4-Phospho-L-aspartate + NADPH + H+ (R02291, EC 1.2.1.11). Catalysed by aspartate-semialdehyde dehydrogenase: asd (ERWE_CDS_09510).
Links 2-Oxoglutarate + L-Phenylalanine and L-Glutamate + Phenylpyruvate. L-Phenylalanine + 2-Oxoglutarate <=> Phenylpyruvate + L-Glutamate (R00694, EC 2.6.1.1). Catalysed by aspartate aminotransferase: aatA (ERWE_CDS_03560).
Links 2-Oxoglutarate + L-Tyrosine and L-Glutamate + 3-(4-Hydroxyphenyl)pyruvate. L-Tyrosine + 2-Oxoglutarate <=> 3-(4-Hydroxyphenyl)pyruvate + L-Glutamate (R00734, EC 2.6.1.1). Catalysed by aspartate aminotransferase: aatA.
2-Oxoglutarate => Succinyl-CoA. 2-Oxoglutarate + CoA + NAD+ <=> Succinyl-CoA + CO2 + NADH + H+ (R08549, EC 1.2.1.105). Catalysed by 2-oxoglutarate dehydrogenase E1 component: sucA (ERWE_CDS_02690); dihydrolipoyl dehydrogenase: lpd (ERWE_CDS_01380), lpd (ERWE_CDS_05380); 2-oxoglutarate dehydrogenase E2 component (dihydrolipoamide succinyltransferase): sucB (ERWE_CDS_08690).
2-Oxoadipate => Glutaryl-CoA. 2-Oxoadipate + CoA + NAD+ <=> Glutaryl-CoA + CO2 + NADH + H+ (R01933, EC 1.2.1.-). Catalysed by dihydrolipoyl dehydrogenase: lpd; 2-oxoglutarate dehydrogenase E2 component (dihydrolipoamide succinyltransferase): sucB.
Pyruvate => Acetyl-CoA. Pyruvate + CoA + NAD+ <=> Acetyl-CoA + CO2 + NADH + H+ (R00209, EC 1.2.1.104). Catalysed by pyruvate dehydrogenase E1 component subunit alpha: pdhA (ERWE_CDS_07920); pyruvate dehydrogenase E1 component subunit beta: pdhB (ERWE_CDS_00950); dihydrolipoyl dehydrogenase: lpd; pyruvate dehydrogenase E2 component (dihydrolipoyllysine-residue acetyltransferase): pdhC (ERWE_CDS_00610).
3-Methyl-2-oxobutanoic acid => 2-Methylpropanoyl-CoA. 3-Methyl-2-oxobutanoic acid + CoA + NAD+ <=> 2-Methylpropanoyl-CoA + CO2 + NADH + H+ (R01210, EC 1.2.1.25). Catalysed by dihydrolipoyl dehydrogenase: lpd.
(S)-3-Methyl-2-oxopentanoic acid => (S)-2-Methylbutanoyl-CoA. (S)-3-Methyl-2-oxopentanoic acid + CoA + NAD+ <=> (S)-2-Methylbutanoyl-CoA + CO2 + NADH + H+ (R03171, EC 1.2.1.25). Catalysed by dihydrolipoyl dehydrogenase: lpd.
Oxaloacetate <=> L-Aspartate. L-Aspartate + 2-Oxoglutarate <=> Oxaloacetate + L-Glutamate (R00355, EC 2.6.1.1). Catalysed by aspartate aminotransferase: aatA.
4-Methyl-2-oxopentanoate => 3-Methylbutanoyl-CoA. 4-Methyl-2-oxopentanoate + CoA + NAD+ <=> 3-Methylbutanoyl-CoA + CO2 + NADH + H+ (R01651, EC 1.2.1.25). Catalysed by dihydrolipoyl dehydrogenase: lpd.

[Modules complete in this genome]
Ornithine biosynthesis, glutamate => ornithine (M00028)
Citrate cycle, first carbon oxidation, oxaloacetate => 2-oxoglutarate (M00010)
Citrate cycle, second carbon oxidation, 2-oxoglutarate => oxaloacetate (M00011)
Pyruvate oxidation, pyruvate => acetyl-CoA (M00307)
